Gut microbiome atlas model msp_1102: Exchange and demand reactions
Organism: Firmicutes bacterium CAG:552 (metagenomic species pangenome msp_1102)
127 reactions.

Boundary reactions, boundary, both ways: Cl-; Cu2+; Mg; Ca2+; H2O; H2; Fe2+; fe3; L-Alanine; L-Arginine; L-Asparagine; L-Aspartate; L-Cysteine; L-Glutamate; L-Glutamine; L-Histidine; L-Isoleucine; L-Leucine; L-Lysine; L-Methionine; L-Phenylalanine; L-Threonine; L-Tryptophan; L-Tyrosine; L-Valine; Glycine; L-Proline; Mn2+; Co2+; Folate; H+; Zn2+; L-Serine.

Boundary reactions, boundary, closed by default: Sulfate; NH3; Nitrite; O2; H2S; BIOT; Cytidine; Cytosine; D-Alanine; Deoxyguanosine; Deoxyinosine; Deoxyuridine; Glycerol; GSH; Guanine; Homocysteine; L-Inositol; Ornithine; PPi; XAN; 5'-Deoxyadenosine; Cys-Gly; Dulcose; Glycolaldehyde; Methanol; N-Acetyl-D-glucosamine; PM; Putrescine; Sorbitol; Spermidine; Thiamin; Oxidized glutathione; Adenine; Nicotinamide; 4-Hydroxybenzoate; D-Glutamate; Siroheme; Menaquinone 7; 2-Demethylmenaquinone 8; Menaquinone 8; Ubiquinone-8; ABEE; Nicotinamide ribonucleotide; 1,2-Diacyl-sn-glycerol dioctadecanoyl; L-Fucose; Arabinan; Amylose; Melitose; H2O2; NO; Sulfite; N2.

Boundary reactions, boundary, leaves the system: Biomass; D-Lactate; Ethanol; Formate; Propionate; CO2; Acetate; Succinate; (S,S)-2,3-Butanediol; BDOH; Acetaldehyde; Choline; Acetoacetate; Fumarate; indol; Isovaleric acid.

Boundary reactions, boundary, enters the system: Phosphate; D-Glucose; Adenosine; AMP; Deoxyadenosine; Deoxycytidine; D-Ribose; Heme; HYXN; Inosine; LACT; L-Arabinose; Maltose; Niacin; Pyridoxal; Riboflavin; Sucrose; Thymidine; Uracil; Uridine; PAN; D-Fructose; D-Mannose; beta D-Galactose; Starch; Melibiose.